AGORA2 Escherichia coli O10K5LH4 str ATCC 23506: Glyoxylate and dicarboxylate metabolism
Organism: Escherichia coli O10K5LH4 str ATCC 23506
21 reactions and 41 genes.

- 2-Hydroxy-3-oxoadipate + Carbon dioxide <-> 2-Oxoglutarate + glyoxylate + proton in the cytosol. 2-Hydroxy-3-oxoadipate glyoxylate-lyase (carboxylating), encoded by ECK5_RS16355.
- 2 glyoxylate + proton -> 2-Hydroxy-3-oxopropanoate + Carbon dioxide in the cytosol. glyoxalate carboligase (EC 4.1.1.47), encoded by WP_001096881.1 or ECK5_RS18605. MetaNetX MNXR2736.
- 3-hydroxypyruvate <-> 2-Hydroxy-3-oxopropanoate in the cytosol. hydroxypyruvate isomerase (EC 5.3.1.22), encoded by ECK5_RS03140 or WP_000943544.1 or ECK5_RS18600 or WP_001136934.1. MetaNetX MNXR3014.
- 2-Hydroxy-3-oxopropanoate + proton + Nicotinamide adenine dinucleotide - reduced -> D-glycerate + Nicotinamide adenine dinucleotide in the cytosol. tartronate semialdehyde reductase irreversible, encoded by (ECK5_RS20115 or WP_000765839.1 or ECK5_RS18595 or WP_001303675.1) or (WP_001303675.1 or ECK5_RS20115 or WP_000765839.1 or ECK5_RS18595).
- ATP + D-glycerate -> D-Glycerate 2-phosphate + ADP + proton in the cytosol. Glycerate Kinase (EC 2.7.1.165, 2.7.1.31), encoded by ECK5_RS10955 or WP_000789751.1 or ECK5_RS17040. KEGG R08572; MetaNetX MNXR100329.
- 2-Hydroxy-3-oxopropanoate + proton + Nicotinamide adenine dinucleotide phosphate - reduced <-> D-glycerate + Nicotinamide adenine dinucleotide phosphate in the cytosol. tartronate semialdehyde reductase, NADP (EC 1.1.1.60), encoded by (WP_000765839.1 or ECK5_RS18595 or ECK5_RS20115 or WP_001303675.1) or (ECK5_RS20115 or WP_000765839.1 or ECK5_RS18595 or WP_001303675.1). MetaNetX MNXR6034.
- glyoxylate + Water + Nicotinamide adenine dinucleotide -> 2 proton + Nicotinamide adenine dinucleotide - reduced + oxalate(2-) in the cytosol. Glyoxylate Oxidase, encoded by WP_000183980.1 or WP_000153502.1. MetaNetX MNXR100304.
- Coenzyme A + proton + L-malate <-> Acetyl-CoA + glyoxylate + Water in the cytosol. Glyoxylate synthase, reversible (EC 2.3.3.9), encoded by 1246623.3.2237_45.peg or 1246623.3.4947_44.peg. MetaNetX MNXR3388.
- Formate + Nicotinamide adenine dinucleotide -> Carbon dioxide + Nicotinamide adenine dinucleotide - reduced in the cytosol. Formate Dehydrogenase (EC 1.2.1.2), encoded by ECK5_RS09960 or (ECK5_RS09945 or ECK5_RS09950) or ECK5_RS09955 or ECK5_RS00070 or (ECK5_RS04005 or ECK5_RS04010) or ECK5_RS03995 or ECK5_RS04000 or ECK5_RS04015 or WP_000115943.1. Rhea 15988; KEGG R00519; MetaNetX MNXR99475.
- Formamide <-> hydrogen cyanide + Water in the cytosol. Formamide hydro-lyase, encoded by WP_001199390.1.
- glycolaldehyde + Water + Nicotinamide adenine dinucleotide <-> glycolate + 2 proton + Nicotinamide adenine dinucleotide - reduced in the cytosol. Glycolaldehyde dehydrogenase (EC 1.2.1.21), encoded by ECK5_RS05240. MetaNetX MNXR2565.
- glycolate + O2 -> glyoxylate + Hydrogen peroxide in the cytosol. Glycolate oxidase (EC 1.1.3.15), encoded by ECK5_RS12775 and unknown gene. Rhea 25314; KEGG R00475; MetaNetX MNXR100338.
- glycolate + Ubiquinone-8 -> glyoxylate + Ubiquinol-8 in the cytosol. Glycolate oxidase (EC 1.1.3.15), encoded by ECK5_RS12765 and ECK5_RS12775 and ECK5_RS12770. MetaNetX MNXR55600.
- glycolate + Menaquinone 8 -> glyoxylate + Menaquinol 8 in the cytosol. Glycolate oxidase (EC 1.1.3.15), encoded by ECK5_RS12775 and ECK5_RS12765 and ECK5_RS12770. MetaNetX MNXR69173.
- 2-Demethylmenaquinone 8 + glycolate -> 2-Demethylmenaquinol 8 + glyoxylate in the cytosol. Glycolate oxidase (EC 1.1.3.15), encoded by ECK5_RS12765 and ECK5_RS12775 and ECK5_RS12770. MetaNetX MNXR69174.
- proton + (S)-lactaldehyde + Nicotinamide adenine dinucleotide - reduced <-> (S)-propane-1,2-diol + Nicotinamide adenine dinucleotide in the cytosol. lacaldehyde reductase (S-propane-1,2-diol forming) (EC 1.1.1.77), encoded by (ECK5_RS06480 or WP_000013588.1) or (ECK5_RS06480 or WP_000013588.1). Rhea 15936; KEGG R02258; MetaNetX MNXR95714.
- 2-phosphonatoglycolate(3-) + Water -> glycolate + hydrogenphosphate in the cytosol. Phosphoglycolate Phosphatase (EC 3.1.3.18), encoded by WP_001031729.1 or ECK5_RS08150. MetaNetX MNXR4193.
- proton + L-tartrate -> Carbon dioxide + D-glycerate in the cytosol. (R,R)-tartrate carboxy-lyase (D-glycerate-forming), irreversible, encoded by ECK5_RS21185 and ECK5_RS21185.
- L-tartrate -> Water + Oxaloacetate in the cytosol. L(+)-tartrate dehydratase (EC 4.2.1.32), encoded by ECK5_RS09675 or ECK5_RS09680. MetaNetX MNXR8544.
- Nicotinamide adenine dinucleotide + L-tartrate <-> proton + Nicotinamide adenine dinucleotide - reduced + Oxaloglycolate in the cytosol. tartrate dehydrogenase (EC 1.1.1.93), encoded by (ECK5_RS21185 and ECK5_RS21185) or ECK5_RS21185. MetaNetX MNXR93883.
- Nicotinamide adenine dinucleotide + meso-Tartrate <-> proton + Nicotinamide adenine dinucleotide - reduced + Oxaloglycolate in the cytosol. meso-Tartaric acid:NAD+ oxidoreductase (EC 1.1.1.93), encoded by (ECK5_RS21185 and ECK5_RS21185) or ECK5_RS21185. MetaNetX MNXR7120.

Genes: ECK5_RS16355, ECK5_RS09960, ECK5_RS09945, ECK5_RS09950, ECK5_RS09955, ECK5_RS00070, ECK5_RS04005, ECK5_RS04010, ECK5_RS03995, ECK5_RS04000, ECK5_RS04015, WP_000115943.1, WP_001199390.1, ECK5_RS05240, WP_001096881.1, ECK5_RS18605, WP_000183980.1, WP_000153502.1, 1246623.3.2237_45.peg, 1246623.3.4947_44.peg, ECK5_RS10955, WP_000789751.1, ECK5_RS17040, ECK5_RS12775, ECK5_RS12765, ECK5_RS12770, ECK5_RS03140, WP_000943544.1, ECK5_RS18600, WP_001136934.1, ECK5_RS06480, WP_000013588.1, WP_001031729.1, ECK5_RS08150, ECK5_RS21185, ECK5_RS09675, ECK5_RS09680, ECK5_RS20115, WP_000765839.1, ECK5_RS18595, WP_001303675.1